Pantothenate and CoA biosynthesis in Pseudomonas aeruginosa PAO1
Subsystem of modelPOA (euba/BacArena), a genome-scale metabolic model of Pseudomonas aeruginosa PAO1. It holds 6 reactions and 10 genes.

1. citrate transport in/out via proton symport
   H+[e] + Citrate[e] <=> Citrate + H+
   Genes: citA [PA5476]

2. UDP-N-acetyl-D-glucosamine 2-epimerase
   H2O + UDP-N-acetyl-D-glucosamine <=> N-Acetyl-D-mannosamine + UDP + H+
   Genes: wbpI [PA3148]

3. Tetrahydrofolate:L-glutamate gamma-ligase (ADP-forming)
   ATP + Dihydropteroate + L-Glutamate => Orthophosphate + Dihydrofolate + ADP
   Genes: folC [PA3111]

4. Xanthine:NAD+ oxidoreductase
   NAD+ + Xanthine + H2O => H+ + NADH + Urate
   Genes: xdhA [PA1524] or xdhB [PA1523]

5. beta-D-Glucosyl-2-coumarinate glucohydrolase
   H2O + cis-beta-D-Glucosyl-2-hydroxycinnamate => D-Glucose + cis-2-Hydroxy cinnamate
   Genes: bglX [PA1726]

6. phosphate transport via ABC system
   ATP + H2O + Orthophosphate[e] => 2 Orthophosphate + H+ + ADP
   Genes: pstA [PA5367] and pstC [PA5368] and pstS [PA5369] and pstB [PA5366]

Genes: citA, wbpI, folC, xdhA, xdhB, bglX, pstA, pstC, pstS, pstB